Butanoate metabolism in an organism or community that the file does not name
Subsystem of GintestinalisAssemblageADH (maureencarey/paradigm), a genome-scale metabolic model of an organism or community that the file does not name. It holds 3 reactions and 2 genes.
The model file names no subsystems; reactions are grouped by the subsystem or pathway that their identifiers have in BiGG, VMH, KEGG or MetaCyc, so a group may be only a fragment of its pathway.

reaction | equation | compartment | EC | gene rule | PMID
Alcohol dehydrogenase (butanol) NADP depnedent | Butanol + Nicotinamide adenine dinucleotide phosphate => Butanal + H+ + Nicotinamide adenine dinucleotide phosphate - reduced | cytosol | 1.1.1.- | DHA2_3593-t26_1-p1 | -
Butyryl-coA reductase (NADH) | Butanoyl-CoA + H+ + Nicotinamide adenine dinucleotide - reduced => Butanal + Coenzyme A + Nicotinamide adenine dinucleotide | cytosol | 1.2.1.57, 1.2.1.10, 1.2.1.87 | DHA2_93358-t26_1-p1 | -
HCO3 equilibration reaction | CO2 + H2O => H+ + Bicarbonate | cytosol | 4.2.1.1 | - | -

Genes: DHA2_3593-t26_1-p1, DHA2_93358-t26_1-p1